One subsystem of YL27 (AGStecher/OMM12-Resource), a genome-scale metabolic model of an organism or community that the file does not name: 3 reactions and 2 genes.

reaction | equation | compartment | EC | gene rule | PMID
L-Tryptophan:2-oxoglutarate aminotransferase | 2-Oxoglutarate + L-Tryptophan ⇌ L-Glutamate + Indolepyruvate | cytosol | 2.6.1.1, 2.6.1.57, 2.6.1.27 | QQR10313_1 | -
L-Phenylalanine:2-oxoglutarate aminotransferase | 2-Oxoglutarate + L-Phenylalanine ⇌ L-Glutamate + Phenylpyruvate | cytosol | 2.6.1.1, 2.6.1.57, 2.6.1.27 | QQR10070_1 or QQR10313_1 | -
5-Hydroxy-L-tryptophan:2-oxoglutarate aminotransferase | 2-Oxoglutarate + 5-Hydroxy-L-tryptophan ⇌ L-Glutamate + 5-Hydroxyindolepyruvate | cytosol | 2.6.1.1, 2.6.1.57, 2.6.1.27 | QQR10313_1 | -

Genes: QQR10313_1, QQR10070_1

Subsystem: L-phenylalanine degradation II (anaerobic)